Path2Models BMID000000142731: Atrazine degradation
Organism: Helicobacter pylori (strain India7)
1 reaction and 2 genes.
The model assigns no subsystems; reactions are grouped by the KEGG pathway of their KEGG reaction, so a group may be only a fragment of its pathway. Arrows are two-way because the pipeline did not curate directions.

- 2 H(+) + urea + H2O <=> CO(2) + 2 NH4(+) in the intracellular. Urea amidohydrolase (EC 3.5.1.5), encoded by HPIN_00325 or HPIN_00330. KEGG R00131.

Genes: HPIN_00325, HPIN_00330